Path2Models BMID000000140727: Fatty acid degradation
Organism: Aminobacterium colombiense (strain DSM 12261 / ALA-1)
3 reactions and 1 gene.
The model assigns no subsystems; reactions are grouped by the KEGG pathway of their KEGG reaction, so a group may be only a fragment of its pathway. Arrows are two-way because the pipeline did not curate directions.

1. butanoyl-CoA:acetyl-CoA C-butanoyltransferase (MNXR343_i), EC 2.3.1.155, 2.3.1.16, 2.3.1.9
   CoA + 3-oxohexanoyl-CoA <=> acetyl-CoA(4-) + butanoyl-CoA  (intracellular)
   Genes: AMICO_RS06160

2. Acetyl-CoA:acetyl-CoA C-acetyltransferase (MNXR341_i), EC 2.3.1.16, 2.3.1.9
   CoA + acetoacetyl-CoA(4-) <=> 2 acetyl-CoA(4-)  (intracellular)
   Genes: AMICO_RS06160

3. (S)-3-Hydroxybutanoyl-CoA hydro-lyase (MNXR1863_i), EC 4.2.1.-, 4.2.1.116, 4.2.1.17, 4.2.1.55
   H2O + crotonoyl-CoA(4-) <=> (S)-3-hydroxybutanoyl-CoA(4-)  (intracellular)